Putative Transporters in Streptomyces venezuelae
Subsystem of Streptomyces venezuelae (jmcamza/biotech-strains-gems), a genome-scale metabolic model of Streptomyces venezuelae. It holds 5 reactions and 4 genes.
The model file names no subsystems; reactions are grouped by the subsystem or pathway that their identifiers have in BiGG, VMH, KEGG or MetaCyc, so a group may be only a fragment of its pathway.

1. D-galactarte transport via proton symport, reversible (GALCTt2r)
   D-Galactarate [extracellular space] + H+ [extracellular space] <=> D-Galactarate [cytosol] + H+ [cytosol]
   Genes: WP_055640735.1

2. D-glucarate transport via proton symport, reversible (GLCRt2r)
   D-Glucarate [extracellular space] + H+ [extracellular space] <=> D-Glucarate [cytosol] + H+ [cytosol]
   Genes: WP_055640735.1 or WP_055642512.1

3. 4-aminobutyrate/glutamate antiport (GLUABUTt7)
   4-Aminobutanoate [cytosol] + L-Glutamate [extracellular space] <=> L-Glutamate [cytosol] + 4-Aminobutanoate [extracellular space]
   Genes: WP_055642584.1

4. 3-hydroxycinnamic acid transport via proton symport, reversible (HCINNMt2r)
   3-hydroxycinnamic acid [extracellular space] + H+ [extracellular space] <=> 3-hydroxycinnamic acid [cytosol] + H+ [cytosol]
   Genes: WP_079037859.1

5. 3-(3-hydroxyphenyl)propionate transport via proton symport, reversible (HPPPNt2r)
   3-(3-hydroxy-phenyl)propionate [extracellular space] + H+ [extracellular space] <=> 3-(3-hydroxy-phenyl)propionate [cytosol] + H+ [cytosol]
   Genes: WP_079037859.1